One subsystem of Azoarcus_sp._EbN1_SEED_model (yw595/SEED), a genome-scale metabolic model of Aromatoleum aromaticum EbN1: 6 reactions and 4 genes.

1. ATP:glycerol 3-phosphotransferase, EC 2.7.1.30
   ATP + Glycerol ⇌ ADP + Glycerol-3-phosphate  (cytosol)
   Genes: peg.2823

2. sn-Glycerol-3-phosphate:(acceptor) 2-oxidoreductase, EC 1.1.99.5
   FAD + Glycerol-3-phosphate ⇌ Glycerone-phosphate + FADH2  (cytosol)
   Genes: peg.2824

3. sn-Glycerol-3-phosphate:NADP+ 2-oxidoreductase, EC 1.1.1.94
   NADP + Glycerol-3-phosphate ⇌ NADPH + H+ + Glycerone-phosphate  (cytosol)
   Genes: peg.1581

4. sn-Glycerol-3-phosphate:NAD+ 2-oxidoreductase, EC 1.1.1.8
   NAD + Glycerol-3-phosphate ⇌ NADH + H+ + Glycerone-phosphate  (cytosol)
   Genes: peg.1581

5. sn-Glycero-3-phosphoethanolamine glycerophosphohydrolase, EC 3.1.4.46
   H2O + Glycerophosphoethanolamine ⇌ Glycerol-3-phosphate + Aminoethanol  (cytosol)
   Genes: peg.2453

6. sn-Glycero-3-phosphocholine glycerophosphohydrolase, EC 3.1.4.46
   H2O + Glycerophosphocholine ⇌ Glycerol-3-phosphate + Choline  (cytosol)
   Genes: peg.2453

Subsystem: Glycerol and Glycerol-3-phosphate Uptake and Utilization